# Biosynthesis of cofactors - Calonectris borealis (Cory's shearwater)
KEGG pathway cbor01240
Organism: Calonectris borealis (Cory's shearwater) (Eukaryotes > Animals > Birds > other Neoaves)
Projected from a reference pathway through KEGG orthologs, so not all of it need apply to this organism.
Only part of this genome's gene assignments is listed here.
Class: Pathway map

[NAD biosynthesis, tryptophan => quinolinate => NAD (module M00912, complete in this genome)]
(1) L-Tryptophan => L-Formylkynurenine. L-Tryptophan + Oxygen <=> L-Formylkynurenine (R00678, EC 1.13.11.11, 1.13.11.52). Catalysed by tryptophan 2,3-dioxygenase: TDO2 (142081979); indoleamine 2,3-dioxygenase: 142093612.
(2) L-Formylkynurenine => L-Kynurenine. L-Formylkynurenine + H2O <=> Formate + L-Kynurenine (R01959, EC 3.5.1.9). Catalysed by arylformamidase: AFMID (142090857).
(3) L-Kynurenine => 3-Hydroxy-L-kynurenine. L-Kynurenine + Oxygen + NADPH + H+ <=> 3-Hydroxy-L-kynurenine + NADP+ + H2O (R01960, EC 1.14.13.9). Catalysed by kynurenine 3-monooxygenase: KMO (142083832).
(4) 3-Hydroxy-L-kynurenine => 3-Hydroxyanthranilate. 3-Hydroxy-L-kynurenine + H2O <=> 3-Hydroxyanthranilate + L-Alanine (R02668, EC 3.7.1.3). Catalysed by kynureninase: KYNU (142083380).
(5) 3-Hydroxyanthranilate => 2-Amino-3-carboxymuconate semialdehyde. 3-Hydroxyanthranilate + Oxygen <=> 2-Amino-3-carboxymuconate semialdehyde (R02665, EC 1.13.11.6). Catalysed by 3-hydroxyanthranilate 3,4-dioxygenase: HAAO (142080846).
(6) 2-Amino-3-carboxymuconate semialdehyde => Quinolinate. Quinolinate + H2O <=> 2-Amino-3-carboxymuconate semialdehyde (R04293). Non-enzymatic.
(7) Quinolinate => Nicotinate D-ribonucleotide. Nicotinate D-ribonucleotide + Diphosphate + CO2 <=> Quinolinate + 5-Phospho-alpha-D-ribose 1-diphosphate (R03348, EC 2.4.2.19). Catalysed by nicotinate-nucleotide pyrophosphorylase (carboxylating): QPRT (142074644).
(8) Nicotinate D-ribonucleotide => Deamino-NAD+. ATP + Nicotinate D-ribonucleotide <=> Diphosphate + Deamino-NAD+ (R03005, EC 2.7.7.1, 2.7.7.18). Catalysed by nicotinamide mononucleotide adenylyltransferase: NMNAT2 (142085178), NMNAT3 (142085800), NMNAT1 (142092421).
(9) Deamino-NAD+ => NAD+. ATP + Deamino-NAD+ + L-Glutamine + H2O <=> AMP + Diphosphate + NAD+ + L-Glutamate (R00257, EC 6.3.5.1). Catalysed by NAD+ synthase (glutamine-hydrolysing): NADSYN1 (142088222).

[Ubiquinone biosynthesis, eukaryotes, 4-hydroxybenzoate + polyprenyl-PP => ubiquinone (module M00128, complete in this genome)]
(1) 4-Hydroxybenzoate + all-trans-Polyprenyl diphosphate => 4-Hydroxy-3-polyprenylbenzoate. all-trans-Polyprenyl diphosphate + 4-Hydroxybenzoate <=> 4-Hydroxy-3-polyprenylbenzoate + Diphosphate (R05000, EC 2.5.1.39). Catalysed by 4-hydroxybenzoate polyprenyltransferase: COQ2 (142082144).
(2) 4-Hydroxy-3-polyprenylbenzoate => 3,4-Dihydroxy-5-polyprenylbenzoate. 4-Hydroxy-3-polyprenylbenzoate + 2 Reduced [2Fe-2S] ferredoxin + Oxygen + 2 H+ <=> 3,4-Dihydroxy-5-polyprenylbenzoate + 2 Oxidized [2Fe-2S] ferredoxin + H2O (R08770, EC 1.14.15.45). Catalysed by 4-hydroxy-3-polyprenylbenzoate 5-hydroxylase / 2-methoxy-6-polyprenylphenol 4-hydroxylase: COQ6 (142082886).
(3) 3,4-Dihydroxy-5-polyprenylbenzoate => 3-Methoxy-4-hydroxy-5-polyprenylbenzoate. 3,4-Dihydroxy-5-polyprenylbenzoate + S-Adenosyl-L-methionine <=> 3-Methoxy-4-hydroxy-5-polyprenylbenzoate + S-Adenosyl-L-homocysteine (R08771, EC 2.1.1.114). Catalysed by polyprenyldihydroxybenzoate methyltransferase / 3-demethylubiquinol 3-O-methyltransferase: COQ3 (142080326).
(4) 3-Methoxy-4-hydroxy-5-polyprenylbenzoate => 2-Polyprenyl-6-methoxyphenol. 3-Methoxy-4-hydroxy-5-polyprenylbenzoate <=> 2-Polyprenyl-6-methoxyphenol + CO2 (R08772, EC 4.1.1.130). Catalysed by 4-hydroxy-3-methoxy-5-polyprenylbenzoate decarboxylase: COQ4 (142091307).
(5) 2-Polyprenyl-6-methoxyphenol => 2-Methoxy-6-all-trans-polyprenyl-1,4-benzoquinol. 2-Polyprenyl-6-methoxyphenol + 2 Reduced [2Fe-2S] ferredoxin + Oxygen + 2 H+ <=> 2-Methoxy-6-all-trans-polyprenyl-1,4-benzoquinol + 2 Oxidized [2Fe-2S] ferredoxin + H2O (R13426, EC 1.14.15.46). Catalysed by 4-hydroxy-3-polyprenylbenzoate 5-hydroxylase / 2-methoxy-6-polyprenylphenol 4-hydroxylase: COQ6.
(6) 2-Methoxy-6-all-trans-polyprenyl-1,4-benzoquinol => 5-Methoxy-2-methyl-3-(all-trans-polyprenyl)benzene-1,4-diol. S-Adenosyl-L-methionine + 2-Methoxy-6-all-trans-polyprenyl-1,4-benzoquinol <=> S-Adenosyl-L-homocysteine + 5-Methoxy-2-methyl-3-(all-trans-polyprenyl)benzene-1,4-diol (R09737, EC 2.1.1.201). Catalysed by 2-methoxy-6-polyprenyl-1,4-benzoquinol methylase: COQ5 (142090061).
(7) 5-Methoxy-2-methyl-3-(all-trans-polyprenyl)benzene-1,4-diol => 2-Polyprenyl-3-methyl-6-methoxy-1,4-benzoquinone. Reaction R13456.
(8) 2-Polyprenyl-3-methyl-6-methoxy-1,4-benzoquinone => 2-Polyprenyl-3-methyl-5-hydroxy-6-methoxy-1,4-benzoquinone. 2-Polyprenyl-3-methyl-6-methoxy-1,4-benzoquinone + NADH + Oxygen <=> 2-Polyprenyl-3-methyl-5-hydroxy-6-methoxy-1,4-benzoquinone + NAD+ + H2O (R13408, EC 1.14.13.253). Catalysed by 3-demethoxyubiquinone 3-hydroxylase (NADH): COQ7 (142089090).
(9) 2-Polyprenyl-3-methyl-5-hydroxy-6-methoxy-1,4-benzoquinone => Ubiquinone. 2-Polyprenyl-3-methyl-5-hydroxy-6-methoxy-1,4-benzoquinone + S-Adenosyl-L-methionine <=> Ubiquinone + S-Adenosyl-L-homocysteine (R08781, EC 2.1.1.64). Catalysed by polyprenyldihydroxybenzoate methyltransferase / 3-demethylubiquinol 3-O-methyltransferase: COQ3.

[Ascorbate biosynthesis, animals, glucose-1P => ascorbate (module M00129, complete in this genome)]
(1) D-Glucose 1-phosphate => UDP-glucose. UTP + D-Glucose 1-phosphate <=> Diphosphate + UDP-glucose (R00289, EC 2.7.7.9). Catalysed by UTP--glucose-1-phosphate uridylyltransferase: UGP2 (142081071).
(2) UDP-glucose => UDP-glucuronate. UDP-glucose + H2O + 2 NAD+ <=> UDP-glucuronate + 2 NADH + 2 H+ (R00286, EC 1.1.1.22). Catalysed by UDPglucose 6-dehydrogenase: UGDH (142081794).
(3) UDP-glucuronate => beta-D-Glucuronoside. UDP-glucuronate + ROH <=> UDP + beta-D-Glucuronoside (R01383, EC 2.4.1.17). Catalysed by glucuronosyltransferase: 142082107, 142083810, 142083863, 142083866.
(4) beta-D-Glucuronoside => D-Glucuronate. H2O + beta-D-Glucuronoside <=> D-Glucuronate + Alcohol (R01478, EC 3.2.1.31). Catalysed by beta-glucuronidase: GUSB (142090622).
(5) D-Glucuronate => L-Gulonate. L-Gulonate + NADP+ <=> D-Glucuronate + NADPH + H+ (R01481, EC 1.1.1.2). Catalysed by alcohol dehydrogenase (NADP+): AKR1A1 (142084831).
(6) L-Gulonate => L-Gulono-1,4-lactone. L-Gulono-1,4-lactone + H2O <=> L-Gulonate (R02933, EC 3.1.1.17). Catalysed by gluconolactonase: 142074027, 142075103.
(7) L-Gulono-1,4-lactone => Ascorbate. L-Gulono-1,4-lactone + Oxygen <=> L-xylo-Hexulonolactone + Hydrogen peroxide (R03184, EC 1.1.3.8). Catalysed by L-gulonolactone oxidase: 142079927. Then: Ascorbate <=> L-xylo-Hexulonolactone (R00647). Non-enzymatic. Alternatively: L-Gulono-1,4-lactone + Oxygen <=> Ascorbate + Hydrogen peroxide (R10053, EC 1.1.3.8). Catalysed by L-gulonolactone oxidase: 142079927.

[Adenine ribonucleotide biosynthesis, IMP => ADP,ATP (module M00049, complete in this genome)]
(1) IMP => N6-(1,2-Dicarboxyethyl)-AMP. GTP + IMP + L-Aspartate <=> GDP + Orthophosphate + N6-(1,2-Dicarboxyethyl)-AMP (R01135, EC 6.3.4.4). Catalysed by adenylosuccinate synthase: ADSS2 (142080703), ADSS1 (142082683).
(2) N6-(1,2-Dicarboxyethyl)-AMP => AMP. N6-(1,2-Dicarboxyethyl)-AMP <=> Fumarate + AMP (R01083, EC 4.3.2.2). Catalysed by adenylosuccinate lyase: ADSL (142084310).
(3) AMP => ADP. ATP + AMP <=> 2 ADP (R00127, EC 2.7.4.3). Catalysed by adenylate kinase: AK7 (142082745), AK4 (142084706), AK5 (142084890), AK1 (142091320), AK8 (142091398), AK2 (142092813); adenylate kinase: AK6 (142075655); adenylate/nucleoside-diphosphate kinase: AK9 (142080370). Alternatively: Nucleoside triphosphate + AMP <=> NDP + ADP (R00333, EC 2.7.4.10). Catalysed by nucleoside-triphosphate--adenylate kinase: AK3 (142075800).
(4) ADP => ATP. ATP + NDP <=> ADP + Nucleoside triphosphate (R00331, EC 2.7.4.6). Catalysed by nucleoside-diphosphate kinase: NME6 (142078339), NME4 (142089401), NME7 (142090199), 142090979, 142090980; adenylate/nucleoside-diphosphate kinase: AK9.

[Pyrimidine ribonucleotide biosynthesis, UMP => UDP/UTP,CDP/CTP (module M00052, complete in this genome)]
(1) UMP <=> UDP. ATP + UMP <=> ADP + UDP (R00158, EC 2.7.4.14). Catalysed by UMP-CMP kinase: CMPK1 (142084808); UMP-CMP kinase 2, mitochondrial: CMPK2 (142080162).
(2) UDP <=> UTP. ATP + UDP <=> ADP + UTP (R00156, EC 2.7.4.6). Catalysed by nucleoside-diphosphate kinase: NME6, NME4, NME7, 142090979, 142090980; adenylate/nucleoside-diphosphate kinase: AK9.
(3) UTP => CTP. ATP + UTP + Ammonia <=> ADP + Orthophosphate + CTP (R00571, EC 6.3.4.2). Catalysed by CTP synthase: CTPS1 (142092965), CTPS2 (142093931). Alternatively: ATP + UTP + L-Glutamine + H2O <=> ADP + Orthophosphate + CTP + L-Glutamate (R00573, EC 6.3.4.2). Catalysed by CTP synthase: CTPS1, CTPS2.
(4) CTP <=> CDP. ATP + CDP <=> ADP + CTP (R00570, EC 2.7.4.6). Catalysed by nucleoside-diphosphate kinase: NME6, NME4, NME7, 142090979, 142090980; adenylate/nucleoside-diphosphate kinase: AK9.

[C1-unit interconversion, eukaryotes (module M00141, complete in this genome)]
(1) Tetrahydrofolate => 5,10-Methylenetetrahydrofolate. 5,10-Methylenetetrahydrofolate + Glycine + H2O <=> Tetrahydrofolate + L-Serine (R00945, EC 2.1.2.1). Catalysed by glycine hydroxymethyltransferase: SHMT2 (142073828), SHMT1 (142089244).
(2) 5,10-Methylenetetrahydrofolate <=> 5,10-Methenyltetrahydrofolate. 5,10-Methylenetetrahydrofolate + NADP+ <=> 5,10-Methenyltetrahydrofolate + NADPH (R01220, EC 1.5.1.5). Catalysed by methylenetetrahydrofolate dehydrogenase (NADP+) / methenyltetrahydrofolate cyclohydrolase / formyltetrahydrofolate synthetase: MTHFD1 (142082662). Alternatively: 5,10-Methylenetetrahydrofolate + NAD+ <=> 5,10-Methenyltetrahydrofolate + NADH (R01218, EC 1.5.1.15). Catalysed by methylenetetrahydrofolate dehydrogenase(NAD+) / 5,10-methenyltetrahydrofolate cyclohydrolase: 142082331, MTHFD2 (142093546).
(3) 5,10-Methenyltetrahydrofolate <=> 10-Formyltetrahydrofolate. 5,10-Methenyltetrahydrofolate + H2O <=> 10-Formyltetrahydrofolate + H+ (R01655, EC 3.5.4.9). Catalysed by methylenetetrahydrofolate dehydrogenase (NADP+) / methenyltetrahydrofolate cyclohydrolase / formyltetrahydrofolate synthetase: MTHFD1; methylenetetrahydrofolate dehydrogenase(NAD+) / 5,10-methenyltetrahydrofolate cyclohydrolase: 142082331, MTHFD2.
(4) 10-Formyltetrahydrofolate => Tetrahydrofolate. Tetrahydrofolate + Formate + ATP <=> ADP + Orthophosphate + 10-Formyltetrahydrofolate (R00943, EC 6.3.4.3). Catalysed by methylenetetrahydrofolate dehydrogenase (NADP+) / methenyltetrahydrofolate cyclohydrolase / formyltetrahydrofolate synthetase: MTHFD1; monofunctional C1-tetrahydrofolate synthase, mitochondrial: MTHFD1L (142080549).

[Coenzyme A biosynthesis, pantothenate => CoA (module M00120, complete in this genome)]
(1) Pantothenate => D-4'-Phosphopantothenate. ATP + Pantothenate <=> ADP + D-4'-Phosphopantothenate (R03018, EC 2.7.1.33). Catalysed by type II pantothenate kinase: PANK2 (142081627), PANK1 (142084254), PANK3 (142088618).
(2) D-4'-Phosphopantothenate => (R)-4'-Phosphopantothenoyl-L-cysteine. ATP + D-4'-Phosphopantothenate + L-Cysteine <=> AMP + Diphosphate + (R)-4'-Phosphopantothenoyl-L-cysteine (R04230, EC 6.3.2.51). Catalysed by phosphopantothenate---cysteine ligase (ATP): PPCS (142092233).
(3) (R)-4'-Phosphopantothenoyl-L-cysteine => Pantetheine 4'-phosphate. (R)-4'-Phosphopantothenoyl-L-cysteine <=> Pantetheine 4'-phosphate + CO2 (R03269, EC 4.1.1.36). Catalysed by phosphopantothenoylcysteine decarboxylase: PPCDC (142086855).
(4) Pantetheine 4'-phosphate => Dephospho-CoA. ATP + Pantetheine 4'-phosphate <=> Diphosphate + Dephospho-CoA (R03035, EC 2.7.7.3). Catalysed by phosphopantetheine adenylyltransferase / dephospho-CoA kinase: COASY (142092013).
(5) Dephospho-CoA => CoA. ATP + Dephospho-CoA <=> ADP + CoA (R00130, EC 2.7.1.24). Catalysed by phosphopantetheine adenylyltransferase / dephospho-CoA kinase: COASY.

[Molybdenum cofactor biosynthesis, GTP => molybdenum cofactor (module M00880, complete in this genome)]
(1) GTP => (8S)-3',8-Cyclo-7,8-dihydroguanosine 5'-triphosphate. GTP + S-Adenosyl-L-methionine + Reduced acceptor <=> (8S)-3',8-Cyclo-7,8-dihydroguanosine 5'-triphosphate + 5'-Deoxyadenosine + L-Methionine + Acceptor (R09394, EC 4.1.99.22). Catalysed by GTP 3',8-cyclase / cyclic pyranopterin monophosphate synthase: MOCS1 (142080798).
(2) (8S)-3',8-Cyclo-7,8-dihydroguanosine 5'-triphosphate => Precursor Z. (8S)-3',8-Cyclo-7,8-dihydroguanosine 5'-triphosphate + H2O <=> Precursor Z + Diphosphate (R11372, EC 4.6.1.17). Catalysed by GTP 3',8-cyclase / cyclic pyranopterin monophosphate synthase: MOCS1.
(3) Precursor Z => Molybdopterin. Precursor Z + 2 Thiocarboxy-[sulfur-carrier protein] <=> Molybdopterin + 2 Sulfur-carrier protein (R09395, EC 2.8.1.12). Catalysed by molybdopterin synthase catalytic subunit: 142075377.
(4) Molybdopterin => Adenylated molybdopterin. ATP + Molybdopterin <=> Diphosphate + Adenylated molybdopterin (R09726, EC 2.7.7.75). Catalysed by gephyrin: GPHN (142082967).
(5) Adenylated molybdopterin => Molybdoenzyme molybdenum cofactor. Adenylated molybdopterin + Molybdate <=> Molybdoenzyme molybdenum cofactor + AMP + H2O (R09735, EC 2.10.1.1). Catalysed by gephyrin: GPHN.

[Lipoic acid biosynthesis, animals and bacteria, octanoyl-ACP => dihydrolipoyl-H => dihydrolipoyl-E2 (module M00883, complete in this genome)]
(1) Octanoyl-[acp] => [Glycine cleavage system H]-N6-octanoyl-L-lysine. Octanoyl-[acp] + Glycine cleavage system H <=> [Glycine cleavage system H]-N6-octanoyl-L-lysine + Acyl-carrier protein (R12428, EC 2.3.1.181). Catalysed by lipoyl(octanoyl) transferase 2: LIPT2 (142077984).
(2) [Glycine cleavage system H]-N6-octanoyl-L-lysine => Dihydrolipoylprotein. [Glycine cleavage system H]-N6-octanoyl-L-lysine + [Fe-S] cluster scaffold protein carrying a [4Fe-4S]2+ cluster + 2 S-Adenosyl-L-methionine + 2 Reduced [2Fe-2S] ferredoxin + 8 H+ <=> Dihydrolipoylprotein + [Fe-S] cluster scaffold protein + 2 Hydrogen sulfide + 4 Fe2+ + 2 L-Methionine + 2 5'-Deoxyadenosine + 2 Oxidized [2Fe-2S] ferredoxin (R12424, EC 2.8.1.8). Catalysed by lipoyl synthase: LIAS (142081795).
(3) Dihydrolipoylprotein => Enzyme N6-(dihydrolipoyl)lysine. Dihydrolipoylprotein + Lipoyl-carrier protein E2 <=> Glycine cleavage system H + Enzyme N6-(dihydrolipoyl)lysine (R12432, EC 2.3.1.204). Catalysed by lipoyltransferase 1: LIPT1 (142074527).

[Glutathione biosynthesis, glutamate => glutathione (module M00118, complete in this genome)]
(1) L-Glutamate => gamma-L-Glutamyl-L-cysteine. ATP + L-Glutamate + L-Cysteine <=> ADP + Orthophosphate + gamma-L-Glutamyl-L-cysteine (R00894, EC 6.3.2.2). Catalysed by glutamate---cysteine ligase catalytic subunit: GCLC (142080198); glutamate---cysteine ligase regulatory subunit: GCLM (142084968).
(2) gamma-L-Glutamyl-L-cysteine => Glutathione. ATP + gamma-L-Glutamyl-L-cysteine + Glycine <=> ADP + Orthophosphate + Glutathione (R00497, EC 6.3.2.3). Catalysed by glutathione synthase: GSS (142089626).

[Heme biosynthesis, plants and bacteria, glutamate => heme (module M00121, partly present)]
(1) L-Glutamate => L-Glutamyl-tRNA(Glu). tRNA(Glu) + L-Glutamate + ATP <=> L-Glutamyl-tRNA(Glu) + Diphosphate + AMP (R05578, EC 6.1.1.17). Catalysed by glutamyl-tRNA synthetase: EARS2 (142089306); bifunctional glutamyl/prolyl-tRNA synthetase: EPRS1 (142080898).
(2) L-Glutamyl-tRNA(Glu) => (S)-4-Amino-5-oxopentanoate. Reaction R04109.
(3) (S)-4-Amino-5-oxopentanoate => 5-Aminolevulinate. Reaction R02272.
(4) 5-Aminolevulinate => Porphobilinogen. 2 5-Aminolevulinate <=> Porphobilinogen + 2 H2O (R00036, EC 4.2.1.24). Catalysed by porphobilinogen synthase: ALAD (142091264).
(5) Porphobilinogen => Hydroxymethylbilane. Reaction R00084.
(6) Hydroxymethylbilane => Uroporphyrinogen III. Hydroxymethylbilane <=> Uroporphyrinogen III + H2O (R03165, EC 4.2.1.75). Catalysed by uroporphyrinogen-III synthase: UROS (142084487).
(7) Uroporphyrinogen III => Coproporphyrinogen III. Uroporphyrinogen III <=> Coproporphyrinogen III + 4 CO2 (R03197, EC 4.1.1.37). Catalysed by uroporphyrinogen decarboxylase: UROD (142084849).
(8) Coproporphyrinogen III => Protoporphyrinogen IX. Coproporphyrinogen III + Oxygen <=> Protoporphyrinogen IX + 2 CO2 + 2 H2O (R03220, EC 1.3.3.3). Catalysed by coproporphyrinogen III oxidase: CPOX (142090179).
(9) Protoporphyrinogen IX => Protoporphyrin. Protoporphyrinogen IX + 3 Oxygen <=> Protoporphyrin + 3 Hydrogen peroxide (R03222, EC 1.3.3.4). Catalysed by protoporphyrinogen/coproporphyrinogen III oxidase: PPOX (142094198).
(10) Protoporphyrin => Heme. Protoporphyrin + Fe2+ <=> Heme + 2 H+ (R00310, EC 4.98.1.1). Catalysed by protoporphyrin/coproporphyrin ferrochelatase: 142074687, FECH (142075393).

[De novo pyrimidine biosynthesis, glutamine (+ PRPP) => UMP (module M00051, partly present)]
(1) L-Glutamine => Carbamoyl phosphate. 2 ATP + L-Glutamine + HCO3- + H2O <=> 2 ADP + Orthophosphate + L-Glutamate + Carbamoyl phosphate (R00575, EC 6.3.5.5). Catalysed by carbamoyl-phosphate synthase / aspartate carbamoyltransferase / dihydroorotase: CAD (142079982).
(2) Carbamoyl phosphate => N-Carbamoyl-L-aspartate. Carbamoyl phosphate + L-Aspartate <=> Orthophosphate + N-Carbamoyl-L-aspartate (R01397, EC 2.1.3.2). Catalysed by carbamoyl-phosphate synthase / aspartate carbamoyltransferase / dihydroorotase: CAD.
(3) N-Carbamoyl-L-aspartate => (S)-Dihydroorotate. (S)-Dihydroorotate + H2O <=> N-Carbamoyl-L-aspartate (R01993, EC 3.5.2.3). Catalysed by carbamoyl-phosphate synthase / aspartate carbamoyltransferase / dihydroorotase: CAD.
(4) (S)-Dihydroorotate => Orotate. (S)-Dihydroorotate + Quinone <=> Orotate + Hydroquinone (R01868, EC 1.3.5.2). Catalysed by dihydroorotate dehydrogenase: DHODH (142087448).
(5) Orotate + 5-Phospho-alpha-D-ribose 1-diphosphate => Orotidine 5'-phosphate. Orotidine 5'-phosphate + Diphosphate <=> Orotate + 5-Phospho-alpha-D-ribose 1-diphosphate (R01870, EC 2.4.2.10). Catalysed by uridine monophosphate synthetase: UMPS (142083441).
(6) Orotidine 5'-phosphate => UMP. Orotidine 5'-phosphate <=> UMP + CO2 (R00965, EC 4.1.1.23). Catalysed by uridine monophosphate synthetase: UMPS.

[NAD biosynthesis, aspartate => quinolinate => NAD (module M00115, partly present)]
(1) L-Aspartate => Iminoaspartate. L-Aspartate + NAD+ <=> Iminoaspartate + NADH + H+ (R07410, EC 1.4.1.21). Catalysed by aspartate dehydrogenase: ASPDH (142076515). Alternatively: L-Aspartate + NADP+ <=> Iminoaspartate + NADPH + H+ (R07407, EC 1.4.1.21). Catalysed by aspartate dehydrogenase: ASPDH.
(2) Iminoaspartate => Quinolinate. Reaction R04292.
(3) Quinolinate => Nicotinate D-ribonucleotide. Reaction R03348 (QPRT), as in step 7 of module M00912.
(4) Nicotinate D-ribonucleotide => Deamino-NAD+. Reaction R03005 (NMNAT2, NMNAT3, NMNAT1), as in step 8 of module M00912.
(5) Deamino-NAD+ => NAD+. Reaction R00257 (NADSYN1), as in step 9 of module M00912.

[Heme biosynthesis, bacteria, glutamyl-tRNA => coproporphyrin III => heme (module M00926, partly present)]
(1) L-Glutamyl-tRNA(Glu) => (S)-4-Amino-5-oxopentanoate. Reaction R04109.
(2) (S)-4-Amino-5-oxopentanoate => 5-Aminolevulinate. Reaction R02272.
(3) 5-Aminolevulinate => Porphobilinogen. Reaction R00036 (ALAD), as in step 4 of module M00121.
(4) Porphobilinogen => Hydroxymethylbilane. Reaction R00084.
(5) Hydroxymethylbilane => Uroporphyrinogen III. Reaction R03165 (UROS), as in step 6 of module M00121.
(6) Uroporphyrinogen III => Coproporphyrinogen III. Reaction R03197 (UROD), as in step 7 of module M00121.
(7) Coproporphyrinogen III => Coproporphyrin III. Coproporphyrinogen III + 3 Oxygen <=> Coproporphyrin III + 3 Hydrogen peroxide (R04178, EC 1.3.3.15). Catalysed by protoporphyrinogen/coproporphyrinogen III oxidase: PPOX.
(8) Coproporphyrin III => Fe-coproporphyrin III. Fe-coproporphyrin III + 2 H+ <=> Coproporphyrin III + Fe2+ (R11329, EC 4.99.1.9). Catalysed by protoporphyrin/coproporphyrin ferrochelatase: 142074687, FECH.
(9) Fe-coproporphyrin III => Heme. Reaction R11522.

[Lipoic acid biosynthesis, plants and bacteria, octanoyl-ACP => dihydrolipoyl-E2/H (module M00881, partly present)]
(1) Octanoyl-[acp] => [Lipoyl-carrier protein E2]-N6-octanoyl-L-lysine. Octanoyl-[acp] + Lipoyl-carrier protein E2 <=> [Lipoyl-carrier protein E2]-N6-octanoyl-L-lysine + Acyl-carrier protein (R12427, EC 2.3.1.181). Catalysed by lipoyltransferase 1: LIPT1.
(2) [Lipoyl-carrier protein E2]-N6-octanoyl-L-lysine => Enzyme N6-(dihydrolipoyl)lysine. [Lipoyl-carrier protein E2]-N6-octanoyl-L-lysine + [Fe-S] cluster scaffold protein carrying a [4Fe-4S]2+ cluster + 2 S-Adenosyl-L-methionine + 2 Reduced [2Fe-2S] ferredoxin + 8 H+ <=> Enzyme N6-(dihydrolipoyl)lysine + [Fe-S] cluster scaffold protein + 2 Hydrogen sulfide + 4 Fe2+ + 2 L-Methionine + 2 5'-Deoxyadenosine + 2 Oxidized [2Fe-2S] ferredoxin (R12423, EC 2.8.1.8). Catalysed by lipoyl synthase: LIAS.
(3) From the substrate of step 1: Octanoyl-[acp] => [Glycine cleavage system H]-N6-octanoyl-L-lysine. Reaction R12428 (LIPT2), as in step 1 of module M00883.
(4) [Glycine cleavage system H]-N6-octanoyl-L-lysine => Dihydrolipoylprotein. Reaction R12424 (LIAS), as in step 2 of module M00883.

[Further reactions]
* Malonyl-[acp] methyl ester => 3-Ketoglutaryl-[acp] methyl ester. Malonyl-[acp] methyl ester + Malonyl-[acyl-carrier protein] <=> 3-Ketoglutaryl-[acp] methyl ester + CO2 + Acyl-carrier protein (R10115, EC 2.3.1.179). Catalysed by 3-oxoacyl-[acyl-carrier-protein] synthase II: OXSM (142079350).
* Glutaryl-[acp] methyl ester => 3-Ketopimeloyl-[acp] methyl ester. Glutaryl-[acp] methyl ester + Malonyl-[acyl-carrier protein] <=> 3-Ketopimeloyl-[acp] methyl ester + CO2 + Acyl-carrier protein (R10119, EC 2.3.1.179). Catalysed by 3-oxoacyl-[acyl-carrier-protein] synthase II: OXSM.
* Riboflavin => FMN. ATP + Riboflavin <=> ADP + FMN (R00549, EC 2.7.1.26). Catalysed by riboflavin kinase: 142075183, RFK (142076000).
* FMN => FAD. ATP + FMN <=> Diphosphate + FAD (R00161, EC 2.7.7.2). Catalysed by FAD synthetase: FLAD1 (142094113).
* Cob(II)yrinate a,c diamide => Adenosyl cobyrinate a,c diamide. 2 ATP + 2 Cob(II)yrinate a,c diamide + [Reduced NADPH---hemoprotein reductase] <=> 2 Triphosphate + 2 Adenosyl cobyrinate a,c diamide + [Oxidized NADPH---hemoprotein reductase] (R12184, EC 2.5.1.17). Catalysed by cob(I)alamin adenosyltransferase: MMAB (142090131).
* D-Fructose 6-phosphate => D-Mannose 6-phosphate. D-Mannose 6-phosphate <=> D-Fructose 6-phosphate (R00772, EC 5.3.1.8). Catalysed by mannose-6-phosphate isomerase: MPI (142086859).
* D-Mannose 6-phosphate <=> D-Mannose 1-phosphate (R01818, EC 5.4.2.8). Catalysed by phosphomannomutase: PMM1 (142083907), PMM2 (142089035).
* D-Mannose 1-phosphate => GDP-mannose. GTP + D-Mannose 1-phosphate <=> Diphosphate + GDP-mannose (R00885, EC 2.7.7.13). Catalysed by mannose-1-phosphate guanylyltransferase: GMPPA (142083530), GMPPB (142086347).
* Glycine => 5-Aminolevulinate. Succinyl-CoA + Glycine <=> 5-Aminolevulinate + CoA + CO2 (R00830, EC 2.3.1.37). Catalysed by 5-aminolevulinate synthase: ALAS1 (142086275).
* Dihydropteroate => Dihydrofolate. ATP + Dihydropteroate + L-Glutamate <=> ADP + Orthophosphate + Dihydrofolate (R02237, EC 6.3.2.17). Catalysed by folylpolyglutamate synthase: FPGS (142091318).
* Dihydrofolate <=> Tetrahydrofolate. Tetrahydrofolate + NAD+ <=> Dihydrofolate + NADH + H+ (R00936, EC 1.5.1.3). Catalysed by dihydrofolate reductase: DHFR (142075602).
* Dihydrofolate <=> Tetrahydrofolate. Tetrahydrofolate + NADP+ <=> Dihydrofolate + NADPH + H+ (R00939, EC 1.5.1.3). Catalysed by dihydrofolate reductase: DHFR.
* 2-Oxo-3-hydroxy-4-phosphobutanoate <=> O-Phospho-4-hydroxy-L-threonine. O-Phospho-4-hydroxy-L-threonine + 2-Oxoglutarate <=> 2-Oxo-3-hydroxy-4-phosphobutanoate + L-Glutamate (R05085, EC 2.6.1.52). Catalysed by phosphoserine aminotransferase: PSAT1 (142076091).
* Pyridoxine phosphate => Pyridoxal phosphate. Pyridoxine phosphate + Oxygen <=> Hydrogen peroxide + Pyridoxal phosphate (R00278, EC 1.4.3.5). Catalysed by pyridoxamine 5'-phosphate oxidase: PNPO (142091914).
* Thiamin monophosphate => Thiamine. Thiamin monophosphate + H2O <=> Thiamine + Orthophosphate (R02135, EC 3.1.3.1). Catalysed by alkaline phosphatase: 142085372, 142085634, ALPL (142092217).
* Thiamine => Thiamin diphosphate. ATP + Thiamine <=> AMP + Thiamin diphosphate (R00619, EC 2.7.6.2). Catalysed by thiamine pyrophosphokinase: TPK1 (142079185).
* L-Valine <=> 3-Methyl-2-oxobutanoic acid. L-Valine + 2-Oxoglutarate <=> 3-Methyl-2-oxobutanoic acid + L-Glutamate (R01214, EC 2.6.1.42). Catalysed by branched-chain amino acid aminotransferase: 142074313, 142076683, BCAT1 (142086824).
* 3-Aminopropanal => beta-Alanine. 3-Aminopropanal + NAD+ + H2O <=> beta-Alanine + NADH + H+ (R00904, EC 1.2.1.3). Catalysed by aldehyde dehydrogenase (NAD+): 142074302, 142076685, ALDH2 (142090160), ALDH3A2 (142090513).
* 7,8-Dihydroneopterin 3'-triphosphate => 7,8-Dihydroneopterin. 7,8-Dihydroneopterin 3'-triphosphate + 3 H2O <=> 7,8-Dihydroneopterin + 3 Orthophosphate (R04620, EC 3.1.3.1). Catalysed by alkaline phosphatase: 142085372, 142085634, ALPL.
* Phylloquinol => Vitamin K1 epoxide. Gla protein + Vitamin K1 epoxide + H2O <=> Gla protein precursor + Phylloquinol + CO2 + Oxygen (R05144, EC 4.1.1.90). Catalysed by vitamin K-dependent gamma-carboxylase: GGCX (142093550).
* Vitamin K1 epoxide => Phylloquinone. Phylloquinone + Oxidized dithiothreitol + H2O <=> Vitamin K1 epoxide + Dithiothreitol (R03511, EC 1.17.4.4). Catalysed by vitamin-K-epoxide reductase (warfarin-sensitive): 142074640, VKORC1L1 (142090624).
* Heme => Heme O. Heme + H2O + trans,trans-Farnesyl diphosphate <=> Heme O + Diphosphate (R07411, EC 2.5.1.141). Catalysed by heme o synthase: COX10 (142091052).
* Heme O => Heme A. Heme O + H2O + 2 Acceptor <=> Heme A + 2 Reduced acceptor (R07412, EC 1.17.99.9). Catalysed by heme a synthase: COX15 (142084294).
* GTP => 7,8-Dihydroneopterin 3'-triphosphate. GTP + H2O <=> 7,8-Dihydroneopterin 3'-triphosphate + Formate (R00424, EC 3.5.4.16). Catalysed by GTP cyclohydrolase IA: GCH1 (142082607).
* 7,8-Dihydroneopterin 3'-triphosphate => 6-Pyruvoyltetrahydropterin. 7,8-Dihydroneopterin 3'-triphosphate <=> 6-Pyruvoyltetrahydropterin + Triphosphate (R04286, EC 4.2.3.12). Catalysed by 6-pyruvoyltetrahydropterin/6-carboxytetrahydropterin synthase: PTS (142092637).
* 6-Pyruvoyltetrahydropterin => Tetrahydrobiopterin. Tetrahydrobiopterin + 2 NADP+ <=> 6-Pyruvoyltetrahydropterin + 2 NADPH + 2 H+ (R08208, EC 1.1.1.153). Catalysed by sepiapterin reductase: SPR (142081602).
* Menaquinol => 2,3-Epoxymenaquinone. 2,3-Epoxymenaquinone + Gla protein + H2O <=> Menaquinol + Gla protein precursor + CO2 + Oxygen (R09991, EC 4.1.1.90). Catalysed by vitamin K-dependent gamma-carboxylase: GGCX.
* 2,3-Epoxymenaquinone => Menaquinone. 2,3-Epoxymenaquinone + Dithiothreitol <=> Menaquinone + Oxidized dithiothreitol + H2O (R09992, EC 1.17.4.4). Catalysed by vitamin-K-epoxide reductase (warfarin-sensitive): 142074640, VKORC1L1.
* NAD+ => NADP+. ATP + NAD+ <=> ADP + NADP+ (R00104, EC 2.7.1.23). Catalysed by NAD+ kinase: 142074895, NADK2 (142075485), NADK (142092360).
* Dihydrofolate <=> Folate. Dihydrofolate + NAD+ <=> Folate + NADH + H+ (R02235, EC 1.5.1.3). Catalysed by dihydrofolate reductase: DHFR.
* Folate => Tetrahydrofolate. Tetrahydrofolate + 2 NAD+ <=> Folate + 2 NADH + 2 H+ (R00937, EC 1.5.1.3). Catalysed by dihydrofolate reductase: DHFR.
* Tetrahydrofolate <=> THF-L-glutamate. ATP + Tetrahydrofolate + L-Glutamate <=> ADP + Orthophosphate + THF-L-glutamate (R00942, EC 6.3.2.17). Catalysed by folylpolyglutamate synthase: FPGS.
* Folate => Tetrahydrofolate. Tetrahydrofolate + 2 NADP+ <=> Folate + 2 NADPH + 2 H+ (R00940, EC 1.5.1.3). Catalysed by dihydrofolate reductase: DHFR.
* Dihydrofolate <=> Folate. Dihydrofolate + NADP+ <=> Folate + NADPH + H+ (R02236, EC 1.5.1.3). Catalysed by dihydrofolate reductase: DHFR.
* Enzyme N6-(dihydrolipoyl)lysine <=> Enzyme N6-(lipoyl)lysine. Enzyme N6-(dihydrolipoyl)lysine + NAD+ <=> Enzyme N6-(lipoyl)lysine + NADH + H+ (R07618, EC 1.8.1.4). Catalysed by dihydrolipoyl dehydrogenase: DLD (142080405).
* beta-Carotene => Retinal. beta-Carotene + Oxygen <=> 2 Retinal (R00032, EC 1.13.11.63). Catalysed by beta-carotene 15,15'-dioxygenase: BCO1 (142087340).
* Pyridoxal <=> Pyridoxal phosphate. Pyridoxal phosphate + H2O <=> Pyridoxal + Orthophosphate (R00173, EC 3.1.3.74). Catalysed by pyridoxal phosphatase: PDXP (142084732); pyridoxal phosphate phosphatase PHOSPHO2: PHOSPHO2 (142083579).
* Pyridoxal <=> Pyridoxal phosphate. ATP + Pyridoxal <=> ADP + Pyridoxal phosphate (R00174, EC 2.7.1.35). Catalysed by pyridoxine kinase: PDXK (142092927).
* L-Methionine => S-Adenosyl-L-methionine. Orthophosphate + Diphosphate + S-Adenosyl-L-methionine <=> ATP + L-Methionine + H2O (R00177, EC 2.5.1.6). Catalysed by S-adenosylmethionine synthetase: 142076028, MAT1A (142084157), MAT2B (142088626), MAT2A (142093551).
* Nicotinate => Nicotinate D-ribonucleotide. Nicotinate D-ribonucleotide + Diphosphate + ADP + Orthophosphate <=> Nicotinate + 5-Phospho-alpha-D-ribose 1-diphosphate + ATP + H2O + H+ (R01724, EC 6.3.4.21). Catalysed by nicotinate phosphoribosyltransferase: NAPRT (142078477).
* Cob(I)alamin => Cobamide coenzyme. ATP + Cob(I)alamin <=> Triphosphate + Cobamide coenzyme (R01492, EC 2.5.1.17). Catalysed by cob(I)alamin adenosyltransferase: MMAB.
* Pyridoxine <=> Pyridoxine phosphate. ATP + Pyridoxine <=> ADP + Pyridoxine phosphate (R01909, EC 2.7.1.35). Catalysed by pyridoxine kinase: PDXK.
* Pyridoxine <=> Pyridoxine phosphate. Pyridoxine + Orthophosphate <=> Pyridoxine phosphate + H2O (R01911, EC 3.1.3.74). Catalysed by pyridoxal phosphatase: PDXP; pyridoxal phosphate phosphatase PHOSPHO2: PHOSPHO2.
* Retinol <=> Retinal. Retinol + NAD+ <=> Retinal + NADH + H+ (R02124, EC 1.1.1.105). Catalysed by all-trans-retinol dehydrogenase (NAD+): SDR16C5 (142078189), 142078761.
* 3-(4-Hydroxyphenyl)pyruvate => Homogentisate. 3-(4-Hydroxyphenyl)pyruvate + Oxygen <=> Homogentisate + CO2 (R02521, EC 1.13.11.27). Catalysed by 4-hydroxyphenylpyruvate dioxygenase: HPD (142090194).
* L-Cysteine => [Enzyme]-S-sulfanylcysteine. [Enzyme]-cysteine + L-Cysteine <=> [Enzyme]-S-sulfanylcysteine + L-Alanine (R07460, EC 2.8.1.7). Catalysed by cysteine desulfurase: NFS1 (142089563).
* Retinol <=> Retinal. Retinol + NADP+ <=> Retinal + NADPH + H+ (R08379, EC 1.1.1.300). Catalysed by short-chain dehydrogenase/reductase 3: DHRS3 (142092460); retinol dehydrogenase 12: RDH12 (142082976).
* 7,8-Dihydrobiopterin => Tetrahydrobiopterin. Tetrahydrobiopterin + NADP+ <=> 7,8-Dihydrobiopterin + NADPH + H+ (R11765, EC 1.5.1.3). Catalysed by dihydrofolate reductase: DHFR.
* THF-polyglutamate <=> THF-polyglutamate. ATP + THF-polyglutamate(n) + L-Glutamate <=> ADP + Orthophosphate + THF-polyglutamate(n+1) (R04241, EC 6.3.2.17). Catalysed by folylpolyglutamate synthase: FPGS.
* THF-polyglutamate => Tetrahydrofolate. THF-polyglutamate + (n-1) H2O <=> Tetrahydrofolate + (n-1) L-Glutamate (R04242, EC 3.4.19.9). Catalysed by gamma-glutamyl hydrolase: GGH (142078743).

[Modules complete in this genome]
* Ubiquinone biosynthesis, eukaryotes, 4-hydroxybenzoate + polyprenyl-PP => ubiquinone (M00128)
* Ascorbate biosynthesis, animals, glucose-1P => ascorbate (M00129)
* Adenine ribonucleotide biosynthesis, IMP => ADP,ATP (M00049)
* Pyrimidine ribonucleotide biosynthesis, UMP => UDP/UTP,CDP/CTP (M00052)
* C1-unit interconversion, eukaryotes (M00141)
* Glutathione biosynthesis, glutamate => glutathione (M00118)
* Coenzyme A biosynthesis, pantothenate => CoA (M00120)
* Tetrahydrobiopterin biosynthesis, GTP => BH4 (M00842)
* Lipoic acid biosynthesis, eukaryotes, octanoyl-ACP => dihydrolipoyl-H (M00882)
* Lipoic acid biosynthesis, animals and bacteria, octanoyl-ACP => dihydrolipoyl-H => dihydrolipoyl-E2 (M00883)
* Molybdenum cofactor biosynthesis, GTP => molybdenum cofactor (M00880)
* NAD biosynthesis, tryptophan => quinolinate => NAD (M00912)
